One subsystem of Tepidimicrobiaceae_MAG_01_testmultiplegenomes (TheMEMOLab/SalmonMicrobialGenomeAtlas_SMGA), a genome-scale metabolic model of an organism or community that the file does not name: 3 reactions and 3 genes.
The model file names no subsystems; reactions are grouped by the subsystem or pathway that their identifiers have in BiGG, VMH, KEGG or MetaCyc, so a group may be only a fragment of its pathway.

reaction | equation | compartment | EC | gene rule | PMID
D mannose 6 phosphate 1 6 phosphomutase | D-Mannose 6-phosphate ⇌ D-Mannose 1-phosphate | cytosol | 5.4.2.8 | Tepidimicrobiaceae_MAG_01__testmultiplegenomes.RAST.CDS.1265 | -
D Fructose 1 phosphate D glyceraldehyde 3 phosphate lyase | D-Fructose 1-phosphate ⇌ Dihydroxyacetone phosphate + D-Glyceraldehyde | cytosol | 4.1.2.13 | Tepidimicrobiaceae_MAG_01__testmultiplegenomes.RAST.CDS.207 | -
D sorbitol 6 phosphate NAD 2 oxidoreductase | NAD+ + D-Sorbitol 6-phosphate ⇌ H+ + NADH + D-Fructose 6-phosphate | cytosol | 1.1.1.140 | Tepidimicrobiaceae_MAG_01__testmultiplegenomes.RAST.CDS.786 | -

Subsystem: Fructose and mannose metabolism